Ascorbate and aldarate metabolism in Blautia luti
Subsystem of 89014.75 (emmamglass/ProbioticsAndWomensHealth), a genome-scale metabolic model of Blautia luti. It holds 3 reactions and 3 genes.
The model file names no subsystems; reactions are grouped by the subsystem or pathway that their identifiers have in BiGG, VMH, KEGG or MetaCyc, so a group may be only a fragment of its pathway.
The model names genes by KEGG entries, such as bprl:CL2_28450. These are probably homologs, not this organism's own genes.

1. L-ascorbate 6-phosphate lactonase, EC 3.1.1.-
   L-Ascorbate 6-phosphate + H2O ⇌ 3-keto-L-gulonate-6-phosphate  (cytosol)
   Genes: bprl:CL2_28450

2. L-Galactose:Nad+ 1-Oxidoreductase, EC 1.1.1.122, 1.1.1.316
   L-Galactose + NAD ⇌ L-Galactono-1,4-lactone + NADH + H+  (cytosol)
   Genes: palb:EJC50_05875

3. D-Glucuronolactone:NAD+ oxidoreductase, EC 1.2.1.3
   Glucurone + 2 H2O + NAD ⇌ D-Glucarate + NADH + 3 H+  (cytosol)
   Genes: rum:CK1_37570

Genes: bprl:CL2_28450, palb:EJC50_05875, rum:CK1_37570